Path2Models BMID000000141368: Biosynthesis of unsaturated fatty acids
Organism: Pelodictyon phaeoclathratiforme (strain DSM 5477 / BU-1)
5 reactions and 8 genes.
The model assigns no subsystems; reactions are grouped by the KEGG pathway of their KEGG reaction, so a group may be only a fragment of its pathway. Arrows are two-way because the pipeline did not curate directions.

1. R07765, EC 1.3.1.93
   H(+) + NADH(2-) + (2E)-Octadecenoyl-[acp] <-> Octadecanoyl-[acyl-carrier protein] + NAD(+)  (intracellular)
   Genes: Ppha_2214

2. R07762, EC 2.3.1.179, 2.3.1.199, 2.3.1.41
   CO(2) + 3-Oxostearoyl-[acp] + holo-[acyl-carrier protein] <-> carboxyacetyl-[acyl-carrier protein] + palmitoyl-[acyl-carrier protein]  (intracellular)
   Genes: Ppha_0195

3. R07763, EC 1.1.1.100
   H(+) + 3-Oxostearoyl-[acp] + NADPH <-> 3-Hydroxyoctadecanoyl-[acp] + NADP(+)  (intracellular)
   Genes: Ppha_0197 or Ppha_0472 or Ppha_0577 or Ppha_1669

4. R07759, EC 1.1.1.-, 1.1.1.211, 1.1.1.330
   H(+) + 3-oxooctadecanoyl-CoA(4-) + NADPH <-> 3-hydroxyoctadecanoyl-CoA(4-) + NADP(+)  (intracellular)
   Genes: Ppha_0197 or Ppha_0472 or Ppha_0577 or Ppha_1669

5. Palmitoyl-CoA hydrolase, EC 3.1.2.2, 3.1.2.22
   H2O + palmitoyl-CoA <-> H(+) + palmitate + CoA  (intracellular)
   Genes: Ppha_1487 or Ppha_2833

Genes: Ppha_2214, Ppha_0195, Ppha_0197, Ppha_0472, Ppha_0577, Ppha_1669, Ppha_1487, Ppha_2833